Lactobacillus mindensis DSM 14500 (Tjmoutinho/Lactobacillus): Galactose metabolism
Organism: Companilactobacillus mindensis
7 reactions and 7 genes.
The model file names no subsystems; reactions are grouped by the subsystem or pathway that their identifiers have in BiGG, VMH, KEGG or MetaCyc, so a group may be only a fragment of its pathway.

reaction | equation | compartment | EC | gene rule | PMID
rxn02316_c: UTP:D-Tagatose 6-phosphate 1-phosphotransferase | UTP + D-Tagatose 6-phosphate <-> UDP + H+ + D-Tagatose 1,6-biphosphate | cytosol | 2.7.1.11 | 1423770_._3_._peg_._1231 | -
rxn02315_c: CTP:D-Tagatose 6-phosphate 1-phosphotransferase | CTP + D-Tagatose 6-phosphate <-> H+ + CDP + D-Tagatose 1,6-biphosphate | cytosol | 2.7.1.11 | 1423770_._3_._peg_._1231 | -
rxn02314_c: ATP:D-tagatose-6-phosphate 1-phosphotransferase | ATP + D-Tagatose 6-phosphate <-> ADP + H+ + D-Tagatose 1,6-biphosphate | cytosol | 2.7.1.11, 2.7.1.144, 2.7.1.56 | 1423770_._3_._peg_._1996 or 1423770_._3_._peg_._1984 or 1423770_._3_._peg_._1231 or 1423770_._3_._peg_._1298 | -
rxn02317_c: ITP:D-Tagatose 6-phosphate 1-phosphotransferase | ITP + D-Tagatose 6-phosphate <-> H+ + IDP + D-Tagatose 1,6-biphosphate | cytosol | 2.7.1.11 | 1423770_._3_._peg_._1231 | -
rxn00214_c: UDPglucose 4-epimerase | UDP-glucose <-> UDP-galactose | cytosol | 5.1.3.2 | 1423770_._3_._peg_._1431 | -
rxn00355_c: UTP:alpha-D-galactose-1-phosphate uridylyltransferase | UTP + D-Galactose 1-phosphate <-> PPi + UDP-galactose | cytosol | 2.7.7.10 | 1423770_._3_._peg_._1299 or 1423770_._3_._peg_._1982 | -
rxn00808_c: ATP:D-galactose 1-phosphotransferase | ATP + Galactose <-> ADP + H+ + D-Galactose 1-phosphate | cytosol | 2.7.1.6 | 1423770_._3_._peg_._1298 | -

Genes: 1423770_._3_._peg_._1231, 1423770_._3_._peg_._1996, 1423770_._3_._peg_._1984, 1423770_._3_._peg_._1298, 1423770_._3_._peg_._1431, 1423770_._3_._peg_._1299, 1423770_._3_._peg_._1982